Pathway: Biosynthesis of cofactors - Streptomyces endophytica
KEGG pathway seng01240
Organism: Streptomyces endophytica (Prokaryotes > Bacteria > Actinomycetota > Streptomyces)
Projected from a reference pathway through KEGG orthologs, so not all of it need apply to this organism.
Class: Pathway map

Heme biosynthesis, bacteria, glutamyl-tRNA => coproporphyrin III => heme (module M00926, complete in this genome)
1. L-Glutamyl-tRNA(Glu) => (S)-4-Amino-5-oxopentanoate. L-Glutamyl-tRNA(Glu) + NADPH + H+ <=> (S)-4-Amino-5-oxopentanoate + tRNA(Glu) + NADP+ (R04109, EC 1.2.1.70). Catalysed by glutamyl-tRNA reductase: OJ254_10535.
2. (S)-4-Amino-5-oxopentanoate => 5-Aminolevulinate. 5-Aminolevulinate <=> (S)-4-Amino-5-oxopentanoate (R02272, EC 5.4.3.8). Catalysed by glutamate-1-semialdehyde 2,1-aminomutase: hemL (OJ254_10640).
3. 5-Aminolevulinate => Porphobilinogen. 2 5-Aminolevulinate <=> Porphobilinogen + 2 H2O (R00036, EC 4.2.1.24). Catalysed by porphobilinogen synthase: hemB (OJ254_10550).
4. Porphobilinogen => Hydroxymethylbilane. 4 Porphobilinogen + H2O <=> Hydroxymethylbilane + 4 Ammonia (R00084, EC 2.5.1.61). Catalysed by hydroxymethylbilane synthase: hemC (OJ254_10540).
5. Hydroxymethylbilane => Uroporphyrinogen III. Hydroxymethylbilane <=> Uroporphyrinogen III + H2O (R03165, EC 4.2.1.75). Catalysed by uroporphyrinogen III methyltransferase / synthase: OJ254_10545.
6. Uroporphyrinogen III => Coproporphyrinogen III. Uroporphyrinogen III <=> Coproporphyrinogen III + 4 CO2 (R03197, EC 4.1.1.37). Catalysed by uroporphyrinogen decarboxylase: hemE (OJ254_30025).
7. Coproporphyrinogen III => Coproporphyrin III. Coproporphyrinogen III + 3 Oxygen <=> Coproporphyrin III + 3 Hydrogen peroxide (R04178, EC 1.3.3.15). Catalysed by protoporphyrinogen/coproporphyrinogen III oxidase: hemG (OJ254_30005).
8. Coproporphyrin III => Fe-coproporphyrin III. Fe-coproporphyrin III + 2 H+ <=> Coproporphyrin III + Fe2+ (R11329, EC 4.99.1.9). Catalysed by protoporphyrin/coproporphyrin ferrochelatase: OJ254_00120.
9. Fe-coproporphyrin III => Heme. Fe-coproporphyrin III + 2 Hydrogen peroxide <=> Heme + 2 CO2 + 4 H2O (R11522, EC 1.3.98.5). Catalysed by hydrogen peroxide-dependent heme synthase: OJ254_30000.

Siroheme biosynthesis, glutamyl-tRNA => siroheme (module M00846, complete in this genome)
1. L-Glutamyl-tRNA(Glu) => (S)-4-Amino-5-oxopentanoate. Reaction R04109 (OJ254_10535), as in step 1 of module M00926.
2. (S)-4-Amino-5-oxopentanoate => 5-Aminolevulinate. Reaction R02272 (hemL), as in step 2 of module M00926.
3. 5-Aminolevulinate => Porphobilinogen. Reaction R00036 (hemB), as in step 3 of module M00926.
4. Porphobilinogen => Hydroxymethylbilane. Reaction R00084 (hemC), as in step 4 of module M00926.
5. Hydroxymethylbilane => Uroporphyrinogen III. Reaction R03165 (OJ254_10545), as in step 5 of module M00926.
6. Uroporphyrinogen III => Precorrin 2. 2 S-Adenosyl-L-methionine + Uroporphyrinogen III <=> 2 S-Adenosyl-L-homocysteine + Precorrin 2 (R03194, EC 2.1.1.107). Catalysed by uroporphyrin-III C-methyltransferase / precorrin-2 dehydrogenase / sirohydrochlorin ferrochelatase: cobA (OJ254_20695); uroporphyrinogen III methyltransferase / synthase: OJ254_10545.
7. Precorrin 2 => Sirohydrochlorin. Precorrin 2 + NAD+ <=> Sirohydrochlorin + NADH + H+ (R03947, EC 1.3.1.76). Catalysed by uroporphyrin-III C-methyltransferase / precorrin-2 dehydrogenase / sirohydrochlorin ferrochelatase: cobA.
8. Sirohydrochlorin => Siroheme. Siroheme + 2 H+ <=> Fe2+ + Sirohydrochlorin (R02864, EC 4.99.1.4). Catalysed by uroporphyrin-III C-methyltransferase / precorrin-2 dehydrogenase / sirohydrochlorin ferrochelatase: cobA.

Menaquinone biosynthesis, futalosine pathway (module M00930, complete in this genome)
1. Chorismate => 3-[(1-Carboxyvinyl)oxy]benzoate. Chorismate <=> 3-[(1-Carboxyvinyl)oxy]benzoate + H2O (R10666, EC 4.2.1.151). Catalysed by chorismate dehydratase: OJ254_10815.
2. 3-[(1-Carboxyvinyl)oxy]benzoate => 6-Amino-6-deoxyfutalosine. S-Adenosyl-L-methionine + 3-[(1-Carboxyvinyl)oxy]benzoate + H2O <=> 6-Amino-6-deoxyfutalosine + L-Methionine + HCO3- (R10667, EC 2.5.1.120). Catalysed by aminodeoxyfutalosine synthase: mqnE (OJ254_10720).
3. 6-Amino-6-deoxyfutalosine => Futalosine. 6-Amino-6-deoxyfutalosine + H2O <=> Futalosine + Ammonia (R10695, EC 3.5.4.40). Catalysed by aminodeoxyfutalosine deaminase: OJ254_01030.
4. Futalosine => Dehypoxanthine futalosine. Futalosine + H2O <=> Dehypoxanthine futalosine + Hypoxanthine (R08587, EC 3.2.2.26). Catalysed by futalosine hydrolase: OJ254_05780.
5. Dehypoxanthine futalosine => Cyclic dehypoxanthine futalosine. Dehypoxanthine futalosine + S-Adenosyl-L-methionine <=> Cyclic dehypoxanthine futalosine + 5'-Deoxyadenosine + L-Methionine (R08588, EC 1.21.98.1). Catalysed by cyclic dehypoxanthinyl futalosine synthase: mqnC (OJ254_10825).
6. Cyclic dehypoxanthine futalosine => 1,4-Dihydroxy-6-naphthoate. Cyclic dehypoxanthine futalosine <=> 1,4-Dihydroxy-6-naphthoate + Glycerone (R08589, EC 4.1.99.29). Catalysed by 5,8-dihydroxy-2-naphthoate synthase: OJ254_05785.

Pyrimidine ribonucleotide biosynthesis, UMP => UDP/UTP,CDP/CTP (module M00052, complete in this genome)
1. UMP <=> UDP. ATP + UMP <=> ADP + UDP (R00158, EC 2.7.4.22). Catalysed by uridylate kinase: pyrH (OJ254_01155).
2. UDP <=> UTP. ATP + UDP <=> ADP + UTP (R00156, EC 2.7.4.6). Catalysed by nucleoside-diphosphate kinase: ndk (OJ254_15045).
3. UTP => CTP. ATP + UTP + Ammonia <=> ADP + Orthophosphate + CTP (R00571, EC 6.3.4.2). Catalysed by CTP synthase: OJ254_19250. Alternatively: ATP + UTP + L-Glutamine + H2O <=> ADP + Orthophosphate + CTP + L-Glutamate (R00573, EC 6.3.4.2). Catalysed by CTP synthase: OJ254_19250.
4. CTP <=> CDP. ATP + CDP <=> ADP + CTP (R00570, EC 2.7.4.6). Catalysed by nucleoside-diphosphate kinase: ndk.

Biotin biosynthesis, pimeloyl-ACP/CoA => biotin (module M00123, complete in this genome)
1. Pimeloyl-[acyl-carrier protein] => 8-Amino-7-oxononanoate. Pimeloyl-[acyl-carrier protein] + L-Alanine <=> 8-Amino-7-oxononanoate + Acyl-carrier protein + CO2 (R10124, EC 2.3.1.47). Catalysed by 8-amino-7-oxononanoate synthase: OJ254_25025.
2. New starting compound: Pimeloyl-CoA => 8-Amino-7-oxononanoate. Pimeloyl-CoA + L-Alanine <=> 8-Amino-7-oxononanoate + CoA + CO2 (R03210, EC 2.3.1.47). Catalysed by 8-amino-7-oxononanoate synthase: OJ254_25025.
3. 8-Amino-7-oxononanoate => 7,8-Diaminononanoate. S-Adenosyl-L-methionine + 8-Amino-7-oxononanoate <=> S-Adenosyl-4-methylthio-2-oxobutanoate + 7,8-Diaminononanoate (R03231, EC 2.6.1.62). Catalysed by adenosylmethionine---8-amino-7-oxononanoate aminotransferase: OJ254_25035.
4. 7,8-Diaminononanoate => Dethiobiotin. ATP + 7,8-Diaminononanoate + CO2 <=> ADP + Orthophosphate + Dethiobiotin (R03182, EC 6.3.3.3). Catalysed by dethiobiotin synthetase: bioD (OJ254_25040).
5. Dethiobiotin => Biotin. Dethiobiotin + Sulfur donor + 2 S-Adenosyl-L-methionine + 2 e- + 2 H+ <=> Biotin + 2 L-Methionine + 2 5'-Deoxyadenosine (R01078, EC 2.8.1.6). Catalysed by biotin synthase: bioB (OJ254_25030).

Adenine ribonucleotide biosynthesis, IMP => ADP,ATP (module M00049, complete in this genome)
1. IMP => N6-(1,2-Dicarboxyethyl)-AMP. GTP + IMP + L-Aspartate <=> GDP + Orthophosphate + N6-(1,2-Dicarboxyethyl)-AMP (R01135, EC 6.3.4.4). Catalysed by adenylosuccinate synthase: OJ254_10155.
2. N6-(1,2-Dicarboxyethyl)-AMP => AMP. N6-(1,2-Dicarboxyethyl)-AMP <=> Fumarate + AMP (R01083, EC 4.3.2.2). Catalysed by adenylosuccinate lyase: purB (OJ254_25105).
3. AMP => ADP. ATP + AMP <=> 2 ADP (R00127, EC 2.7.4.3). Catalysed by adenylate kinase: OJ254_11345.
4. ADP => ATP. ATP + NDP <=> ADP + Nucleoside triphosphate (R00331, EC 2.7.4.6). Catalysed by nucleoside-diphosphate kinase: ndk.

Lipoic acid biosynthesis, plants and bacteria, octanoyl-ACP => dihydrolipoyl-E2/H (module M00881, complete in this genome)
1. Octanoyl-[acp] => [Lipoyl-carrier protein E2]-N6-octanoyl-L-lysine. Octanoyl-[acp] + Lipoyl-carrier protein E2 <=> [Lipoyl-carrier protein E2]-N6-octanoyl-L-lysine + Acyl-carrier protein (R12427, EC 2.3.1.181). Catalysed by lipoyl(octanoyl) transferase: lipB (OJ254_17150).
2. [Lipoyl-carrier protein E2]-N6-octanoyl-L-lysine => Enzyme N6-(dihydrolipoyl)lysine. [Lipoyl-carrier protein E2]-N6-octanoyl-L-lysine + [Fe-S] cluster scaffold protein carrying a [4Fe-4S]2+ cluster + 2 S-Adenosyl-L-methionine + 2 Reduced [2Fe-2S] ferredoxin + 8 H+ <=> Enzyme N6-(dihydrolipoyl)lysine + [Fe-S] cluster scaffold protein + 2 Hydrogen sulfide + 4 Fe2+ + 2 L-Methionine + 2 5'-Deoxyadenosine + 2 Oxidized [2Fe-2S] ferredoxin (R12423, EC 2.8.1.8). Catalysed by lipoyl synthase: lipA (OJ254_17145).
3. From the substrate of step 1: Octanoyl-[acp] => [Glycine cleavage system H]-N6-octanoyl-L-lysine. Octanoyl-[acp] + Glycine cleavage system H <=> [Glycine cleavage system H]-N6-octanoyl-L-lysine + Acyl-carrier protein (R12428, EC 2.3.1.181). Catalysed by lipoyl(octanoyl) transferase: lipB.
4. [Glycine cleavage system H]-N6-octanoyl-L-lysine => Dihydrolipoylprotein. [Glycine cleavage system H]-N6-octanoyl-L-lysine + [Fe-S] cluster scaffold protein carrying a [4Fe-4S]2+ cluster + 2 S-Adenosyl-L-methionine + 2 Reduced [2Fe-2S] ferredoxin + 8 H+ <=> Dihydrolipoylprotein + [Fe-S] cluster scaffold protein + 2 Hydrogen sulfide + 4 Fe2+ + 2 L-Methionine + 2 5'-Deoxyadenosine + 2 Oxidized [2Fe-2S] ferredoxin (R12424, EC 2.8.1.8). Catalysed by lipoyl synthase: lipA.

Cobalamin biosynthesis, anaerobic, uroporphyrinogen III => sirohydrochlorin => cobyrinate a,c-diamide (module M00924, partly present)
1. Uroporphyrinogen III => Precorrin 2. Reaction R03194 (cobA, OJ254_10545), as in step 6 of module M00846.
2. Precorrin 2 => Sirohydrochlorin. Reaction R03947 (cobA), as in step 7 of module M00846.
3. Sirohydrochlorin => Cobalt-sirohydrochlorin. Sirohydrochlorin + Cobalt ion <=> Cobalt-sirohydrochlorin + 2 H+ (R05807, EC 4.99.1.3). Catalysed by sirohydrochlorin cobaltochelatase: OJ254_18690.
4. Cobalt-sirohydrochlorin => Cobalt-factor III. Cobalt-sirohydrochlorin + S-Adenosyl-L-methionine <=> Cobalt-factor III + S-Adenosyl-L-homocysteine (R05808, EC 2.1.1.151). Catalysed by precorrin-2 C20-methyltransferase / precorrin-3B C17-methyltransferase: OJ254_09545.
5. Cobalt-factor III => Cobalt-precorrin 4. Reaction R11580. No gene is listed for this step.
6. Cobalt-precorrin 4 => Cobalt-precorrin 5A. Cobalt-precorrin 4 + S-Adenosyl-L-methionine <=> Cobalt-precorrin 5A + S-Adenosyl-L-homocysteine (R05810, EC 2.1.1.271). Catalysed by precorrin-4/cobalt-precorrin-4 C11-methyltransferase: cobM (OJ254_09500).
7. Cobalt-precorrin 5A => Cobalt-precorrin 5B. Reaction R07772. No gene is listed for this step.
8. Cobalt-precorrin 5B => Cobalt-precorrin 6. Cobalt-precorrin 5B + S-Adenosyl-L-methionine <=> Cobalt-precorrin 6 + S-Adenosyl-L-homocysteine (R07773, EC 2.1.1.195). Catalysed by cobalt-precorrin-5B (C1)-methyltransferase: OJ254_09510.
9. Cobalt-precorrin 6 => Cobalt-dihydro-precorrin 6. Cobalt-precorrin 6 + NADH + H+ <=> Cobalt-dihydro-precorrin 6 + NAD+ (R05812, EC 1.3.1.106). Catalysed by precorrin-6A/cobalt-precorrin-6A reductase: OJ254_09515.
10. Cobalt-dihydro-precorrin 6 => Cobalt-precorrin 7. Cobalt-dihydro-precorrin 6 + S-Adenosyl-L-methionine <=> Cobalt-precorrin 7 + S-Adenosyl-L-homocysteine + CO2 (R07774, EC 2.1.1.196). Catalysed by precorrin-6B C5,15-methyltransferase / cobalt-precorrin-6B C5,C15-methyltransferase: cbiE (OJ254_09495), cbiE (OJ254_20680).
11. Cobalt-precorrin 7 => Cobalt-precorrin 8. Cobalt-precorrin 7 + S-Adenosyl-L-methionine <=> Cobalt-precorrin 8 + S-Adenosyl-L-homocysteine (R07775, EC 2.1.1.289). Catalysed by precorrin-6B C5,15-methyltransferase / cobalt-precorrin-6B C5,C15-methyltransferase: cbiE.
12. Cobalt-precorrin 8 <=> Cobyrinate (R05814, EC 5.4.99.60). Catalysed by precorrin-8X/cobalt-precorrin-8 methylmutase: OJ254_09550.
13. Cobyrinate => Cob(II)yrinate a,c diamide. Cobyrinate + 2 L-Glutamine + 2 ATP + 2 H2O <=> Cob(II)yrinate a,c diamide + 2 L-Glutamate + 2 ADP + 2 Orthophosphate (R05815, EC 6.3.5.11). Catalysed by cobyrinic acid a,c-diamide synthase: OJ254_18705.

Cobalamin biosynthesis, aerobic, uroporphyrinogen III => precorrin 2 => cobyrinate a,c-diamide (module M00925, partly present)
1. Uroporphyrinogen III => Precorrin 2. Reaction R03194 (cobA, OJ254_10545), as in step 6 of module M00846.
2. Precorrin 2 => Precorrin 3A. S-Adenosyl-L-methionine + Precorrin 2 <=> S-Adenosyl-L-homocysteine + Precorrin 3A + H+ (R03948, EC 2.1.1.130). Catalysed by precorrin-2 C20-methyltransferase / precorrin-3B C17-methyltransferase: OJ254_09545.
3. Precorrin 3A => Precorrin 3B. Precorrin 3A + Oxygen + NADH + H+ <=> Precorrin 3B + NAD+ + H2O (R05217, EC 1.14.13.83). Catalysed by precorrin-3B synthase: cobG (OJ254_09555).
4. Precorrin 3B => Precorrin 4. S-Adenosyl-L-methionine + Precorrin 3B <=> S-Adenosyl-L-homocysteine + Precorrin 4 (R05180, EC 2.1.1.131). Catalysed by precorrin-2 C20-methyltransferase / precorrin-3B C17-methyltransferase: OJ254_09545.
5. Precorrin 4 => Precorrin 5. S-Adenosyl-L-methionine + Precorrin 4 <=> S-Adenosyl-L-homocysteine + Precorrin 5 (R05181, EC 2.1.1.133). Catalysed by precorrin-4/cobalt-precorrin-4 C11-methyltransferase: cobM.
6. Precorrin 5 => Precorrin 6X. Reaction R05219. No gene is listed for this step.
7. Precorrin 6X => Precorrin 6Y. Precorrin 6Y + NADP+ <=> Precorrin 6X + NADPH + H+ (R05150, EC 1.3.1.54). Catalysed by precorrin-6A/cobalt-precorrin-6A reductase: OJ254_09515.
8. Precorrin 6Y => Precorrin 8X. 2 S-Adenosyl-L-methionine + Precorrin 6Y <=> 2 S-Adenosyl-L-homocysteine + Precorrin 8X + CO2 (R05149, EC 2.1.1.132). Catalysed by precorrin-6B C5,15-methyltransferase / cobalt-precorrin-6B C5,C15-methyltransferase: cbiE.
9. Precorrin 8X <=> Hydrogenobyrinate (R05177, EC 5.4.99.61). Catalysed by precorrin-8X/cobalt-precorrin-8 methylmutase: OJ254_09550.
10. Hydrogenobyrinate => Hydrogenobyrinate a,c diamide. Hydrogenobyrinate + 2 L-Glutamine + 2 ATP + 2 H2O <=> Hydrogenobyrinate a,c diamide + 2 Orthophosphate + 2 L-Glutamate + 2 ADP (R05224, EC 6.3.5.9). Catalysed by cobyrinic acid a,c-diamide synthase: OJ254_18705.
11. Hydrogenobyrinate a,c diamide => Cob(II)yrinate a,c diamide. Reaction R05227. No gene is listed for this step.

Riboflavin biosynthesis, plants and bacteria, GTP => riboflavin/FMN/FAD (module M00125, partly present)
1. GTP => 2,5-Diamino-6-(5-phospho-D-ribosylamino)pyrimidin-4(3H)-one. GTP + 4 H2O <=> Formate + 2,5-Diamino-6-(5-phospho-D-ribosylamino)pyrimidin-4(3H)-one + 2 Orthophosphate (R00425, EC 3.5.4.25). Catalysed by GTP cyclohydrolase II: ribA (OJ254_23020); 3,4-dihydroxy 2-butanone 4-phosphate synthase / GTP cyclohydrolase II: OJ254_21365.
2. 2,5-Diamino-6-(5-phospho-D-ribosylamino)pyrimidin-4(3H)-one => 5-Amino-6-(5'-phosphoribosylamino)uracil. 2,5-Diamino-6-(5-phospho-D-ribosylamino)pyrimidin-4(3H)-one + H2O <=> 5-Amino-6-(5'-phosphoribosylamino)uracil + Ammonia (R03459, EC 3.5.4.26). Catalysed by diaminohydroxyphosphoribosylaminopyrimidine deaminase / 5-amino-6-(5-phosphoribosylamino)uracil reductase: ribD (OJ254_21350).
3. 5-Amino-6-(5'-phosphoribosylamino)uracil => 5-Amino-6-(5'-phospho-D-ribitylamino)uracil. 5-Amino-6-(5'-phospho-D-ribitylamino)uracil + NADP+ <=> 5-Amino-6-(5'-phosphoribosylamino)uracil + NADPH + H+ (R03458, EC 1.1.1.193). Catalysed by diaminohydroxyphosphoribosylaminopyrimidine deaminase / 5-amino-6-(5-phosphoribosylamino)uracil reductase: ribD.
4. 5-Amino-6-(5'-phospho-D-ribitylamino)uracil => 5-Amino-6-(1-D-ribitylamino)uracil. Reaction R07280. No gene is listed for this step.
5. New starting compound: D-Ribulose 5-phosphate => L-3,4-Dihydroxybutan-2-one 4-phosphate. D-Ribulose 5-phosphate <=> L-3,4-Dihydroxybutan-2-one 4-phosphate + Formate (R07281, EC 4.1.99.12). Catalysed by 3,4-dihydroxy 2-butanone 4-phosphate synthase / GTP cyclohydrolase II: OJ254_21365.
6. 5-Amino-6-(1-D-ribitylamino)uracil + L-3,4-Dihydroxybutan-2-one 4-phosphate => 6,7-Dimethyl-8-(D-ribityl)lumazine. 5-Amino-6-(1-D-ribitylamino)uracil + L-3,4-Dihydroxybutan-2-one 4-phosphate <=> 6,7-Dimethyl-8-(D-ribityl)lumazine + 2 H2O + Orthophosphate (R04457, EC 2.5.1.78). Catalysed by 6,7-dimethyl-8-ribityllumazine synthase: ribH (OJ254_21370).
7. 6,7-Dimethyl-8-(D-ribityl)lumazine => Riboflavin. 2 6,7-Dimethyl-8-(D-ribityl)lumazine <=> Riboflavin + 5-Amino-6-(1-D-ribitylamino)uracil (R00066, EC 2.5.1.9). Catalysed by riboflavin synthase: OJ254_21355.
8. Riboflavin => FMN. ATP + Riboflavin <=> ADP + FMN (R00549, EC 2.7.1.26). Catalysed by riboflavin kinase / FMN adenylyltransferase: OJ254_00875.
9. FMN => FAD. ATP + FMN <=> Diphosphate + FAD (R00161, EC 2.7.7.2). Catalysed by riboflavin kinase / FMN adenylyltransferase: OJ254_00875.

Heme biosynthesis, plants and bacteria, glutamate => heme (module M00121, partly present)
1. L-Glutamate => L-Glutamyl-tRNA(Glu). Reaction R05578. No gene is listed for this step.
2. L-Glutamyl-tRNA(Glu) => (S)-4-Amino-5-oxopentanoate. Reaction R04109 (OJ254_10535), as in step 1 of module M00926.
3. (S)-4-Amino-5-oxopentanoate => 5-Aminolevulinate. Reaction R02272 (hemL), as in step 2 of module M00926.
4. 5-Aminolevulinate => Porphobilinogen. Reaction R00036 (hemB), as in step 3 of module M00926.
5. Porphobilinogen => Hydroxymethylbilane. Reaction R00084 (hemC), as in step 4 of module M00926.
6. Hydroxymethylbilane => Uroporphyrinogen III. Reaction R03165 (OJ254_10545), as in step 5 of module M00926.
7. Uroporphyrinogen III => Coproporphyrinogen III. Reaction R03197 (hemE), as in step 6 of module M00926.
8. Coproporphyrinogen III => Protoporphyrinogen IX. Reaction R03220 or R06895. No gene is listed for this step.
9. Protoporphyrinogen IX => Protoporphyrin. Protoporphyrinogen IX + 3 Oxygen <=> Protoporphyrin + 3 Hydrogen peroxide (R03222, EC 1.3.3.4). Catalysed by protoporphyrinogen/coproporphyrinogen III oxidase: hemG.
10. Protoporphyrin => Heme. Protoporphyrin + Fe2+ <=> Heme + 2 H+ (R00310, EC 4.98.1.1). Catalysed by protoporphyrin/coproporphyrin ferrochelatase: OJ254_00120.

De novo pyrimidine biosynthesis, glutamine (+ PRPP) => UMP (module M00051, partly present)
1. L-Glutamine => Carbamoyl phosphate. 2 ATP + L-Glutamine + HCO3- + H2O <=> 2 ADP + Orthophosphate + L-Glutamate + Carbamoyl phosphate (R00575, EC 6.3.5.5). Catalysed by carbamoyl-phosphate synthase large subunit: carB (OJ254_21080); carbamoyl-phosphate synthase small subunit: carA (OJ254_21075).
2. Carbamoyl phosphate => N-Carbamoyl-L-aspartate. Carbamoyl phosphate + L-Aspartate <=> Orthophosphate + N-Carbamoyl-L-aspartate (R01397, EC 2.1.3.2). Catalysed by aspartate carbamoyltransferase catalytic subunit: OJ254_21060.
3. N-Carbamoyl-L-aspartate => (S)-Dihydroorotate. (S)-Dihydroorotate + H2O <=> N-Carbamoyl-L-aspartate (R01993, EC 3.5.2.3). Catalysed by dihydroorotase: OJ254_21065.
4. (S)-Dihydroorotate => Orotate. (S)-Dihydroorotate + Quinone <=> Orotate + Hydroquinone (R01868, EC 1.3.5.2). Catalysed by dihydroorotate dehydrogenase: OJ254_21085.
5. Orotate + 5-Phospho-alpha-D-ribose 1-diphosphate => Orotidine 5'-phosphate. Orotidine 5'-phosphate + Diphosphate <=> Orotate + 5-Phospho-alpha-D-ribose 1-diphosphate (R01870, EC 2.4.2.10). Catalysed by orotate phosphoribosyltransferase: pyrE (OJ254_10090).
6. Orotidine 5'-phosphate => UMP. Orotidine 5'-phosphate <=> UMP + CO2 (R00965, EC 4.1.1.23). Catalysed by orotidine-5'-phosphate decarboxylase: pyrF (OJ254_21090).

Cobalamin biosynthesis, cobyrinate a,c-diamide => cobalamin (module M00122, partly present)
1. Cob(II)yrinate a,c diamide => Adenosyl cobyrinate a,c diamide. 2 ATP + 2 Cob(II)yrinate a,c diamide + [Reduced NADPH---hemoprotein reductase] <=> 2 Triphosphate + 2 Adenosyl cobyrinate a,c diamide + [Oxidized NADPH---hemoprotein reductase] (R12184, EC 2.5.1.17). Catalysed by cob(I)alamin adenosyltransferase: OJ254_02745; cob(I)alamin adenosyltransferase: cobO (OJ254_18710).
2. Adenosyl cobyrinate a,c diamide => Adenosyl cobyrinate hexaamide. Reaction R05225. No gene is listed for this step.
3. Adenosyl cobyrinate hexaamide => Adenosyl cobinamide. Reaction R07302. No gene is listed for this step.
4. Adenosyl cobinamide => Adenosyl cobinamide phosphate. Adenosyl cobinamide + ATP <=> Adenosyl cobinamide phosphate + ADP (R05221, EC 2.7.1.156). Catalysed by adenosylcobinamide kinase / adenosylcobinamide-phosphate guanylyltransferase: OJ254_17245. Alternatively: Adenosyl cobinamide + GTP <=> Adenosyl cobinamide phosphate + GDP (R06558, EC 2.7.1.156). Catalysed by adenosylcobinamide kinase / adenosylcobinamide-phosphate guanylyltransferase: OJ254_17245.
5. Adenosyl cobinamide phosphate => Adenosine-GDP-cobinamide. Adenosyl cobinamide phosphate + GTP <=> Adenosine-GDP-cobinamide + Diphosphate (R05222, EC 2.7.7.62). Catalysed by adenosylcobinamide kinase / adenosylcobinamide-phosphate guanylyltransferase: OJ254_17245.
6. New starting compound: Dimethylbenzimidazole => N1-(5-Phospho-alpha-D-ribosyl)-5,6-dimethylbenzimidazole. Nicotinate D-ribonucleotide + Dimethylbenzimidazole <=> Nicotinate + N1-(5-Phospho-alpha-D-ribosyl)-5,6-dimethylbenzimidazole + H+ (R04148, EC 2.4.2.21). Catalysed by nicotinate-nucleotide--dimethylbenzimidazole phosphoribosyltransferase: cobT (OJ254_17235).
7. N1-(5-Phospho-alpha-D-ribosyl)-5,6-dimethylbenzimidazole => alpha-Ribazole. Reaction R04594. No gene is listed for this step.
8. Adenosine-GDP-cobinamide + alpha-Ribazole => Cobamide coenzyme. Cobamide coenzyme + GMP <=> Adenosine-GDP-cobinamide + alpha-Ribazole (R05223, EC 2.7.8.26). Catalysed by adenosylcobinamide-GDP ribazoletransferase: OJ254_17215.

NAD biosynthesis, tryptophan => quinolinate => NAD (module M00912, partly present)
1. L-Tryptophan => L-Formylkynurenine. L-Tryptophan + Oxygen <=> L-Formylkynurenine (R00678, EC 1.13.11.11). Catalysed by tryptophan 2,3-dioxygenase: OJ254_10110.
2. L-Formylkynurenine => L-Kynurenine. Reaction R01959. No gene is listed for this step.
3. L-Kynurenine => 3-Hydroxy-L-kynurenine. Reaction R01960. No gene is listed for this step.
4. 3-Hydroxy-L-kynurenine => 3-Hydroxyanthranilate. 3-Hydroxy-L-kynurenine + H2O <=> 3-Hydroxyanthranilate + L-Alanine (R02668, EC 3.7.1.3). Catalysed by kynureninase: kynU (OJ254_10115).
5. 3-Hydroxyanthranilate => 2-Amino-3-carboxymuconate semialdehyde. Reaction R02665. No gene is listed for this step.
6. 2-Amino-3-carboxymuconate semialdehyde => Quinolinate. Quinolinate + H2O <=> 2-Amino-3-carboxymuconate semialdehyde (R04293). Non-enzymatic.
7. Quinolinate => Nicotinate D-ribonucleotide. Nicotinate D-ribonucleotide + Diphosphate + CO2 <=> Quinolinate + 5-Phospho-alpha-D-ribose 1-diphosphate (R03348, EC 2.4.2.19). Catalysed by nicotinate-nucleotide pyrophosphorylase (carboxylating): nadC (OJ254_06960).
8. Nicotinate D-ribonucleotide => Deamino-NAD+. ATP + Nicotinate D-ribonucleotide <=> Diphosphate + Deamino-NAD+ (R03005, EC 2.7.7.18). Catalysed by nicotinate-nucleotide adenylyltransferase: nadD (OJ254_15170).
9. Deamino-NAD+ => NAD+. ATP + Deamino-NAD+ + Ammonia <=> AMP + Diphosphate + NAD+ (R00189, EC 6.3.1.5). Catalysed by NAD+ synthase: nadE (OJ254_02330). Alternatively: ATP + Deamino-NAD+ + L-Glutamine + H2O <=> AMP + Diphosphate + NAD+ + L-Glutamate (R00257, EC 6.3.5.1). Catalysed by NAD+ synthase (glutamine-hydrolysing): OJ254_16875.

Pantothenate biosynthesis, valine/L-aspartate => pantothenate (module M00119, partly present)
1. L-Valine <=> 3-Methyl-2-oxobutanoic acid. L-Valine + 2-Oxoglutarate <=> 3-Methyl-2-oxobutanoic acid + L-Glutamate (R01214, EC 2.6.1.42). Catalysed by branched-chain amino acid aminotransferase: OJ254_01695, OJ254_20755.
2. 3-Methyl-2-oxobutanoic acid => 2-Dehydropantoate. 5,10-Methylenetetrahydrofolate + 3-Methyl-2-oxobutanoic acid + H2O <=> Tetrahydrofolate + 2-Dehydropantoate (R01226, EC 2.1.2.11). Catalysed by 3-methyl-2-oxobutanoate hydroxymethyltransferase: panB (OJ254_16850).
3. 2-Dehydropantoate => (R)-Pantoate. (R)-Pantoate + NADP+ <=> 2-Dehydropantoate + NADPH + H+ (R02472, EC 1.1.1.169). Catalysed by 2-dehydropantoate 2-reductase: OJ254_14600.
4. New starting compound: L-Aspartate => beta-Alanine. Reaction R00489. No gene is listed for this step.
5. (R)-Pantoate + beta-Alanine => Pantothenate. ATP + (R)-Pantoate + beta-Alanine <=> AMP + Diphosphate + Pantothenate (R02473, EC 6.3.2.1). Catalysed by pantoate--beta-alanine ligase: panC (OJ254_06970).

C1-unit interconversion, prokaryotes (module M00140, partly present)
1. Tetrahydrofolate => 5,10-Methylenetetrahydrofolate. 5,10-Methylenetetrahydrofolate + Glycine + H2O <=> Tetrahydrofolate + L-Serine (R00945, EC 2.1.2.1). Catalysed by glycine hydroxymethyltransferase: OJ254_02820.
2. 5,10-Methylenetetrahydrofolate <=> 5,10-Methenyltetrahydrofolate. 5,10-Methylenetetrahydrofolate + NADP+ <=> 5,10-Methenyltetrahydrofolate + NADPH (R01220, EC 1.5.1.5). Catalysed by methylenetetrahydrofolate dehydrogenase (NADP+) / methenyltetrahydrofolate cyclohydrolase: OJ254_05270.
3. 5,10-Methenyltetrahydrofolate <=> 10-Formyltetrahydrofolate. 5,10-Methenyltetrahydrofolate + H2O <=> 10-Formyltetrahydrofolate + H+ (R01655, EC 3.5.4.9). Catalysed by methylenetetrahydrofolate dehydrogenase (NADP+) / methenyltetrahydrofolate cyclohydrolase: OJ254_05270.
4. 10-Formyltetrahydrofolate => Tetrahydrofolate. Reaction R00943. No gene is listed for this step.

Molybdenum cofactor biosynthesis, GTP => molybdenum cofactor (module M00880, partly present)
1. GTP => (8S)-3',8-Cyclo-7,8-dihydroguanosine 5'-triphosphate. GTP + S-Adenosyl-L-methionine + Reduced acceptor <=> (8S)-3',8-Cyclo-7,8-dihydroguanosine 5'-triphosphate + 5'-Deoxyadenosine + L-Methionine + Acceptor (R09394, EC 4.1.99.22). Catalysed by GTP 3',8-cyclase: moaA (OJ254_18915).
2. (8S)-3',8-Cyclo-7,8-dihydroguanosine 5'-triphosphate => Precursor Z. (8S)-3',8-Cyclo-7,8-dihydroguanosine 5'-triphosphate + H2O <=> Precursor Z + Diphosphate (R11372, EC 4.6.1.17). Catalysed by cyclic pyranopterin monophosphate synthase: moaC (OJ254_12195).
3. Precursor Z => Molybdopterin. Precursor Z + 2 Thiocarboxy-[sulfur-carrier protein] <=> Molybdopterin + 2 Sulfur-carrier protein (R09395, EC 2.8.1.12). Catalysed by molybdopterin synthase catalytic subunit: OJ254_03480.
4. Molybdopterin => Adenylated molybdopterin. Reaction R09726. No gene is listed for this step.
5. Adenylated molybdopterin => Molybdoenzyme molybdenum cofactor. Reaction R09735. No gene is listed for this step.

Further reactions
- Malonyl-[acp] methyl ester => 3-Ketoglutaryl-[acp] methyl ester. Malonyl-[acp] methyl ester + Malonyl-[acyl-carrier protein] <=> 3-Ketoglutaryl-[acp] methyl ester + CO2 + Acyl-carrier protein (R10115, EC 2.3.1.179). Catalysed by 3-oxoacyl-[acyl-carrier-protein] synthase II: OJ254_06670, OJ254_06685, OJ254_16085, OJ254_23895.
- 3-Ketoglutaryl-[acp] methyl ester => 3-Hydroxyglutaryl-[acp] methyl ester. 3-Ketoglutaryl-[acp] methyl ester + NADPH + H+ <=> 3-Hydroxyglutaryl-[acp] methyl ester + NADP+ (R10116, EC 1.1.1.100). Catalysed by 3-oxoacyl-[acyl-carrier protein] reductase: OJ254_00595, OJ254_03295, OJ254_06655, OJ254_18820, fabG (OJ254_18955), OJ254_20130, fabG (OJ254_22845), OJ254_24770, OJ254_28725, OJ254_29800.
- Glutaryl-[acp] methyl ester => 3-Ketopimeloyl-[acp] methyl ester. Glutaryl-[acp] methyl ester + Malonyl-[acyl-carrier protein] <=> 3-Ketopimeloyl-[acp] methyl ester + CO2 + Acyl-carrier protein (R10119, EC 2.3.1.179). Catalysed by 3-oxoacyl-[acyl-carrier-protein] synthase II: OJ254_06670, OJ254_06685, OJ254_16085, OJ254_23895.
- 3-Ketopimeloyl-[acp] methyl ester => 3-Hydroxypimeloyl-[acp] methyl ester. 3-Ketopimeloyl-[acp] methyl ester + NADPH + H+ <=> 3-Hydroxypimeloyl-[acp] methyl ester + NADP+ (R10120, EC 1.1.1.100). Catalysed by 3-oxoacyl-[acyl-carrier protein] reductase: OJ254_00595, OJ254_03295, OJ254_06655, OJ254_18820, fabG, OJ254_20130, OJ254_24770, OJ254_28725, OJ254_29800.
- 1-Deoxy-D-xylulose 5-phosphate + Iminoglycine + Thiocarboxy-[sulfur-carrier protein] => 2-[(2R,5Z)-2-Carboxy-4-methylthiazol-5(2H)-ylidene]ethyl phosphate. 1-Deoxy-D-xylulose 5-phosphate + Iminoglycine + Thiocarboxy-[sulfur-carrier protein] <=> 2-[(2R,5Z)-2-Carboxy-4-methylthiazol-5(2H)-ylidene]ethyl phosphate + Sulfur-carrier protein + 2 H2O (R10247, EC 2.8.1.10). Catalysed by thiazole synthase: OJ254_17550.
- 4-Amino-5-hydroxymethyl-2-methylpyrimidine diphosphate + 2-(2-Carboxy-4-methylthiazol-5-yl)ethyl phosphate => Thiamin monophosphate. 4-Amino-5-hydroxymethyl-2-methylpyrimidine diphosphate + 2-(2-Carboxy-4-methylthiazol-5-yl)ethyl phosphate <=> Thiamin monophosphate + Diphosphate + CO2 (R10712, EC 2.5.1.3). Catalysed by thiamine-phosphate pyrophosphorylase: thiE (OJ254_17575).
- Demethylmenaquinol => Menaquinol. Demethylmenaquinol + S-Adenosyl-L-methionine <=> Menaquinol + S-Adenosyl-L-homocysteine (R09736, EC 2.1.1.163). Catalysed by demethylmenaquinone methyltransferase / 2-methoxy-6-polyprenyl-1,4-benzoquinol methylase: OJ254_10835.
- 4-Hydroxybenzoate + all-trans-Polyprenyl diphosphate => 4-Hydroxy-3-polyprenylbenzoate. all-trans-Polyprenyl diphosphate + 4-Hydroxybenzoate <=> 4-Hydroxy-3-polyprenylbenzoate + Diphosphate (R05000, EC 2.5.1.39). Catalysed by 4-hydroxybenzoate polyprenyltransferase: OJ254_10695.
- 4-Hydroxy-3-polyprenylbenzoate => 2-Polyprenylphenol. 2-Polyprenylphenol + CO2 <=> 4-Hydroxy-3-polyprenylbenzoate (R04985, EC 4.1.1.98). Catalysed by flavin prenyltransferase: OJ254_10705.
- 2-Methoxy-6-all-trans-polyprenyl-1,4-benzoquinol => 5-Methoxy-2-methyl-3-(all-trans-polyprenyl)benzene-1,4-diol. S-Adenosyl-L-methionine + 2-Methoxy-6-all-trans-polyprenyl-1,4-benzoquinol <=> S-Adenosyl-L-homocysteine + 5-Methoxy-2-methyl-3-(all-trans-polyprenyl)benzene-1,4-diol (R09737, EC 2.1.1.201). Catalysed by demethylmenaquinone methyltransferase / 2-methoxy-6-polyprenyl-1,4-benzoquinol methylase: OJ254_10835.
- Glycine => Iminoglycine. Glycine + Oxygen <=> Iminoglycine + Hydrogen peroxide (R07463, EC 1.4.3.19). Catalysed by glycine oxidase: thiO (OJ254_17560).
- 7,8-Dihydroneopterin => 6-(Hydroxymethyl)-7,8-dihydropterin. 7,8-Dihydroneopterin <=> Glycolaldehyde + 6-(Hydroxymethyl)-7,8-dihydropterin (R03504, EC 4.1.2.25). Catalysed by 7,8-dihydroneopterin aldolase/epimerase/oxygenase: folB (OJ254_07040).
- Dihydropteroate => Dihydrofolate. ATP + Dihydropteroate + L-Glutamate <=> ADP + Orthophosphate + Dihydrofolate (R02237, EC 6.3.2.12, 6.3.2.17). Catalysed by dihydrofolate synthase / folylpolyglutamate synthase: OJ254_15035.
- D-Glucose 1-phosphate => UDP-glucose. UTP + D-Glucose 1-phosphate <=> Diphosphate + UDP-glucose (R00289, EC 2.7.7.9). Catalysed by UTP--glucose-1-phosphate uridylyltransferase: galU (OJ254_12185).
- UDP-glucose => UDP-glucuronate. UDP-glucose + H2O + 2 NAD+ <=> UDP-glucuronate + 2 NADH + 2 H+ (R00286, EC 1.1.1.22). Catalysed by UDPglucose 6-dehydrogenase: OJ254_13120.
- 2-Oxo-3-hydroxy-4-phosphobutanoate <=> O-Phospho-4-hydroxy-L-threonine. O-Phospho-4-hydroxy-L-threonine + 2-Oxoglutarate <=> 2-Oxo-3-hydroxy-4-phosphobutanoate + L-Glutamate (R05085, EC 2.6.1.52). Catalysed by phosphoserine aminotransferase: serC (OJ254_05740).
- Pyridoxine phosphate => Pyridoxal phosphate. Pyridoxine phosphate + Oxygen <=> Hydrogen peroxide + Pyridoxal phosphate (R00278, EC 1.4.3.5). Catalysed by pyridoxamine 5'-phosphate oxidase: pdxH (OJ254_05610), OJ254_11685.
- D-4'-Phosphopantothenate => (R)-4'-Phosphopantothenoyl-L-cysteine. CTP + D-4'-Phosphopantothenate + L-Cysteine <=> CMP + Diphosphate + (R)-4'-Phosphopantothenoyl-L-cysteine (R04231, EC 6.3.2.5). Catalysed by phosphopantothenoylcysteine decarboxylase / phosphopantothenate---cysteine ligase: coaBC (OJ254_21110).
- (R)-4'-Phosphopantothenoyl-L-cysteine => Pantetheine 4'-phosphate. (R)-4'-Phosphopantothenoyl-L-cysteine <=> Pantetheine 4'-phosphate + CO2 (R03269, EC 4.1.1.36). Catalysed by phosphopantothenoylcysteine decarboxylase / phosphopantothenate---cysteine ligase: coaBC.
- Pantetheine 4'-phosphate => Dephospho-CoA. ATP + Pantetheine 4'-phosphate <=> Diphosphate + Dephospho-CoA (R03035, EC 2.7.7.3). Catalysed by pantetheine-phosphate adenylyltransferase: coaD (OJ254_01445).
- (2S)-2-Phospholactate => (2S)-Lactyl-2-diphospho-5'-guanosine. (2S)-2-Phospholactate + GTP <=> (2S)-Lactyl-2-diphospho-5'-guanosine + Diphosphate (R09397, EC 2.7.7.68). Catalysed by 2-phospho-L-lactate/phosphoenolpyruvate guanylyltransferase: cofC (OJ254_01510).
- (2S)-Lactyl-2-diphospho-5'-guanosine + 7,8-Didemethyl-8-hydroxy-5-deazariboflavin => Coenzyme F420-0. 7,8-Didemethyl-8-hydroxy-5-deazariboflavin + (2S)-Lactyl-2-diphospho-5'-guanosine <=> Coenzyme F420-0 + GMP (R09398, EC 2.7.8.28). Catalysed by LPPG:FO 2-phospho-L-lactate transferase: cofD (OJ254_13200).
- Iminoaspartate => Quinolinate. Quinolinate + 2 H2O + Orthophosphate <=> Iminoaspartate + Glycerone phosphate (R04292, EC 2.5.1.72). Catalysed by quinolinate synthase: nadA (OJ254_17320).
- Pantothenate => D-4'-Phosphopantothenate. ATP + Pantothenate <=> ADP + D-4'-Phosphopantothenate (R03018, EC 2.7.1.33). Catalysed by type I pantothenate kinase: coaA (OJ254_11425); type III pantothenate kinase: OJ254_06955.
- 3-Aminopropanal => beta-Alanine. 3-Aminopropanal + NAD+ + H2O <=> beta-Alanine + NADH + H+ (R00904, EC 1.2.1.3). Catalysed by aldehyde dehydrogenase (NAD+): OJ254_04690, OJ254_16505, OJ254_19700.
- 8-Amino-7-(carboxyamino)nonanoate => Dethiobiotin. 8-Amino-7-(carboxyamino)nonanoate + ATP <=> Dethiobiotin + ADP + Orthophosphate (R12934, EC 6.3.3.3). Catalysed by dethiobiotin synthetase: bioD.
- D-Ribose 5-phosphate + D-Glyceraldehyde 3-phosphate + L-Glutamine => Pyridoxal phosphate. D-Ribose 5-phosphate + D-Glyceraldehyde 3-phosphate + L-Glutamine <=> Pyridoxal phosphate + L-Glutamate + 3 H2O + Orthophosphate (R10089, EC 4.3.3.6). Catalysed by pyridoxal 5'-phosphate synthase pdxS subunit: pdxS (OJ254_20880); pyridoxal 5'-phosphate synthase pdxT subunit: pdxT (OJ254_20885).
- 7,8-Dihydroneopterin 3'-triphosphate => 7,8-Dihydroneopterin. 7,8-Dihydroneopterin 3'-triphosphate + 3 H2O <=> 7,8-Dihydroneopterin + 3 Orthophosphate (R04620, EC 3.1.3.1). Catalysed by alkaline phosphatase D: OJ254_16705, OJ254_25170.
- Chorismate => 4-Amino-4-deoxychorismate. Chorismate + L-Glutamine <=> 4-Amino-4-deoxychorismate + L-Glutamate (R01716, EC 2.6.1.85). Catalysed by para-aminobenzoate synthetase component II: OJ254_09040; para-aminobenzoate synthetase component I: OJ254_20750.
- Phylloquinone => Phylloquinol. Phylloquinone + NADH + H+ <=> Phylloquinol + NAD+ (R03816, EC 1.6.5.2). Catalysed by NAD(P)H dehydrogenase (quinone): OJ254_08155, OJ254_08750; NAD(P)H dehydrogenase (quinone): OJ254_01410, wrbA (OJ254_07180); NAD(P)H dehydrogenase (quinone): OJ254_06500, OJ254_10995.
- Heme => Heme O. Heme + H2O + trans,trans-Farnesyl diphosphate <=> Heme O + Diphosphate (R07411, EC 2.5.1.141). Catalysed by heme o synthase: OJ254_18455.
- Heme O => Heme A. Heme O + H2O + 2 Acceptor <=> Heme A + 2 Reduced acceptor (R07412, EC 1.17.99.9). Catalysed by heme a synthase: OJ254_18470.
- GTP => 7,8-Dihydroneopterin 3'-triphosphate. GTP + H2O <=> 7,8-Dihydroneopterin 3'-triphosphate + Formate (R00424, EC 3.5.4.16). Catalysed by GTP cyclohydrolase IA: folE (OJ254_07065).
- 4-Methyl-5-(2-phosphooxyethyl)thiazole + 4-Amino-5-hydroxymethyl-2-methylpyrimidine diphosphate => Thiamin monophosphate. 4-Amino-5-hydroxymethyl-2-methylpyrimidine diphosphate + 4-Methyl-5-(2-phosphooxyethyl)thiazole <=> Diphosphate + Thiamin monophosphate (R03223, EC 2.5.1.3). Catalysed by thiamine-phosphate pyrophosphorylase: thiE.
- Menaquinone => Menaquinol. Menaquinone + H+ + NADH <=> Menaquinol + NAD+ (R02964, EC 1.6.5.2). Catalysed by NAD(P)H dehydrogenase (quinone): OJ254_08155, OJ254_08750; NAD(P)H dehydrogenase (quinone): OJ254_01410, wrbA; NAD(P)H dehydrogenase (quinone): OJ254_06500, OJ254_10995.
- NAD+ => NADP+. ATP + NAD+ <=> ADP + NADP+ (R00104, EC 2.7.1.23). Catalysed by NAD+ kinase: OJ254_19190, OJ254_23725.
- Tetrahydrofolate <=> THF-L-glutamate. ATP + Tetrahydrofolate + L-Glutamate <=> ADP + Orthophosphate + THF-L-glutamate (R00942, EC 6.3.2.17). Catalysed by dihydrofolate synthase / folylpolyglutamate synthase: OJ254_15035.
- Enzyme N6-(dihydrolipoyl)lysine <=> Enzyme N6-(lipoyl)lysine. Enzyme N6-(dihydrolipoyl)lysine + NAD+ <=> Enzyme N6-(lipoyl)lysine + NADH + H+ (R07618, EC 1.8.1.4). Catalysed by dihydrolipoyl dehydrogenase: lpdA (OJ254_17205).
- L-Methionine => S-Adenosyl-L-methionine. Orthophosphate + Diphosphate + S-Adenosyl-L-methionine <=> ATP + L-Methionine + H2O (R00177, EC 2.5.1.6). Catalysed by S-adenosylmethionine synthetase: metK (OJ254_21115).
- Nicotinamide => Nicotinate. Nicotinamide + H2O <=> Nicotinate + Ammonia (R01268, EC 3.5.1.19). Catalysed by nicotinamidase/pyrazinamidase: OJ254_13770.
- Cob(I)alamin => Cobamide coenzyme. ATP + Cob(I)alamin <=> Triphosphate + Cobamide coenzyme (R01492, EC 2.5.1.17). Catalysed by cob(I)alamin adenosyltransferase: OJ254_02745; cob(I)alamin adenosyltransferase: cobO.
- 3-(4-Hydroxyphenyl)pyruvate => Homogentisate. 3-(4-Hydroxyphenyl)pyruvate + Oxygen <=> Homogentisate + CO2 (R02521, EC 1.13.11.27). Catalysed by 4-hydroxyphenylpyruvate dioxygenase: hppD (OJ254_13720).
- L-Cysteine => [Enzyme]-S-sulfanylcysteine. [Enzyme]-cysteine + L-Cysteine <=> [Enzyme]-S-sulfanylcysteine + L-Alanine (R07460, EC 2.8.1.7). Catalysed by cysteine desulfurase: OJ254_02155, OJ254_17340.
- THF-polyglutamate <=> THF-polyglutamate. ATP + THF-polyglutamate(n) + L-Glutamate <=> ADP + Orthophosphate + THF-polyglutamate(n+1) (R04241, EC 6.3.2.17). Catalysed by dihydrofolate synthase / folylpolyglutamate synthase: OJ254_15035.

Other genes on the map
- folK (OJ254_07035): 2-amino-4-hydroxy-6-hydroxymethyldihydropteridine diphosphokinase [K00950; EC 2.7.6.3]

Modules complete in this genome
- Adenine ribonucleotide biosynthesis, IMP => ADP,ATP (M00049)
- Pyrimidine ribonucleotide biosynthesis, UMP => UDP/UTP,CDP/CTP (M00052)
- Biotin biosynthesis, pimeloyl-ACP/CoA => biotin (M00123)
- Siroheme biosynthesis, glutamyl-tRNA => siroheme (M00846)
- Lipoic acid biosynthesis, plants and bacteria, octanoyl-ACP => dihydrolipoyl-E2/H (M00881)
- Heme biosynthesis, bacteria, glutamyl-tRNA => coproporphyrin III => heme (M00926)
- Pyridoxal phosphate biosynthesis, R5P + glyceraldehyde-3P + glutamine => pyridoxal-P (M00916)
- Menaquinone biosynthesis, futalosine pathway (M00930)
